One subsystem of Xylella fastidiosa 9a5c SEED model (ModelSEED/ProjectNotebooks), a genome-scale metabolic model of Xylella fastidiosa 9a5c: 7 reactions and 8 genes.

reaction | equation | compartment | EC | gene rule | PMID
Shikimate:NADP+ 5-oxidoreductase | NADP + Shikimate <-> NADPH + H+ + 3-Dehydroshikimate | cytosol | 1.1.1.25 | peg.621 | -
Phosphoenolpyruvate:D-erythrose-4-phosphate | H2O + Phosphoenolpyruvate + D-Erythrose4-phosphate -> Phosphate + H+ + DAHP | cytosol | 2.5.1.54 | peg.2311 or peg.26 | -
2-Dehydro-3-deoxy-D-arabino-heptonate 7-phosphate phosphate-lyase | DAHP -> Phosphate + H+ + 5-Dehydroquinate | cytosol | 4.2.3.4 | peg.1330 | -
3-Dehydroquinate hydro-lyase | 5-Dehydroquinate -> H2O + 3-Dehydroshikimate | cytosol | 4.2.1.10 | peg.47 | -
ATP:shikimate 3-phosphotransferase | ATP + Shikimate <-> ADP + 3-phosphoshikimate | cytosol | 2.7.1.71 | peg.1331 | -
Phosphoenolpyruvate:3-phosphoshikimate | Phosphoenolpyruvate + 3-phosphoshikimate <-> Phosphate + H+ + 5-O--1-Carboxyvinyl-3-phosphoshikimate | cytosol | 2.5.1.19 | peg.2310 | -
5-O-(1-Carboxyvinyl)-3-phosphoshikimate phosphate-lyase | 5-O--1-Carboxyvinyl-3-phosphoshikimate -> Phosphate + H+ + Chorismate | cytosol | 4.2.3.5 | peg.1365 | -

Subsystem: Common Pathway For Synthesis of Aromatic Compounds (DAHP synthase to chorismate)